RNA degradation - Neisseria meningitidis G2136 (serogroup B)
KEGG pathway nmd03018
Organism: Neisseria meningitidis G2136 (serogroup B) (Prokaryotes > Bacteria > Betaproteobacteria > Neisseria)
The steps and any description are KEGG's general ones. This genome's genes are matched to them by orthology.
Only part of this genome's gene assignments is listed here.
Class: Genetic Information Processing > Folding, sorting and degradation

The correct processing, quality control and turnover of cellular RNA molecules are critical to many aspects in the expression of genetic information. In eukaryotes, two major pathways of mRNA decay exist and both pathways are initiated by poly(A) shortening of the mRNA. In the 5' to 3' pathway, this is followed by decapping which then permits the 5' to 3' exonucleolytic degradation of transcripts. In the 3' to 5' pathway, the exosome, a large multisubunit complex, plays a key role. The exosome exists in archaeal cells, too. In bacteria, endoribonuclease E, a key enzyme involved in RNA decay and processing, organizes a protein complex called degradosome. RNase E or R interacts with the phosphate-dependent exoribonuclease polynucleotide phosphorylase, DEAD-box helicases, and additional factors in the RNA-degrading complex.

Genes:
* pcnB (NMBG2136_0777): poly(A) polymerase [K00970; EC 2.7.7.19]
* eno (NMBG2136_1192): enolase 1/2/3 [K01689; EC 4.2.1.11]
* rho (NMBG2136_0555): transcription termination factor Rho [K03628]
* recQ (NMBG2136_0275): ATP-dependent DNA helicase RecQ [K03654; EC 5.6.2.4]
* hfq (NMBG2136_0701): host factor-I protein [K03666]
* dnaK (NMBG2136_0490): molecular chaperone DnaK [K04043]
* groL (NMBG2136_1865): chaperonin GroEL [K04077; EC 5.6.1.7]
* NMBG2136_1314: putative ATP-dependent RNA helicase rhlE [K11927; EC 5.6.2.7]
* rnr (NMBG2136_1087): ribonuclease R [K12573; EC 3.1.13.1]
